29348.0 (lanl/friendlyNets): Reactions with no subsystem (part 2 of 2)
Organism: Thomasclavelia spiroformis
272 reactions and 194 genes.

133. Maltodextrin glucosidase (maltohexaose) (rxn08935_c0)
   H2O + Maltohexaose <=> D-Glucose + Maltopentaose  (cytosol)
   Genes: WP_117605519.1 or WP_220431505.1 or WP_117605521.1 or WP_117605523.1 or WP_220431494.1 or WP_220431506.1

134. Amylomaltase (maltohexaose) (rxn08129_c0), EC 2.4.1.25
   Maltose + Maltohexaose <=> Maltoheptaose + D-Glucose  (cytosol)
   Genes: WP_117604822.1

135. Maltodextrin phosphorylase (maltopentaose) (rxn08941_c0)
   Phosphate + Maltopentaose <=> Glucose-1-phosphate + Maltotetraose  (cytosol)
   Genes: WP_117604389.1

136. 1,4-alpha-glucan-branching enzyme (rxn05740_c0)
   Phosphate + Glycogen <=> Glucose-1-phosphate + glycogen(n-1)  (cytosol)
   Genes: WP_117604389.1

137. Maltodextrin phosphorylase (maltohexaose) (rxn08942_c0)
   Phosphate + Maltohexaose <=> Glucose-1-phosphate + Maltopentaose  (cytosol)
   Genes: WP_117604389.1

138. glycogen synthase (ADPGlc) (rxn08615_c0), EC 2.4.1.21
   glycogen(n-1) + ADPglucose <=> Glycogen + ADP  (cytosol)
   Genes: WP_004610162.1

139. diacylglycerol kinase (n-C14:1) (rxn08296_c0), EC 2.7.1.107
   1,2-Diacyl-sn-glycerol ditetradec-7-enoyl + ATP => 1,2-ditetradec-7-enoyl-sn-glycerol 3-phosphate + ADP  (cytosol)
   Genes: WP_004608846.1

140. CDP-diacylglycerol synthetase (n-C14:1) (rxn08308_c0), EC 2.7.7.41
   CTP + 1,2-ditetradec-7-enoyl-sn-glycerol 3-phosphate => CDP-1,2-ditetradec-7-enoylglycerol + PPi + H+  (cytosol)
   Genes: WP_004609733.1

141. anteisoheptadecanoyl-Diacylglycerol kinase (rxn10254_c0), EC 2.7.1.107
   1,2-Dianteisoheptadecanoyl-sn-glycerol + ATP <=> 1,2-dianteisoheptadecanoyl-sn-glycerol 3-phosphate + ADP  (cytosol)
   Genes: WP_004608846.1

142. anteisoheptadecanoyl-phosphatidate cytidylyltransferase (rxn10221_c0), EC 2.7.7.41
   CTP + 1,2-dianteisoheptadecanoyl-sn-glycerol 3-phosphate => PPi + H+ + CDP-1,2-dianteisoheptadecanoylglycerol  (cytosol)
   Genes: WP_004609733.1

143. 13-methyl-3-oxo-tetra-decanoyl-ACP:NADP+ oxidoreductase (rxn05401_c0), EC 1.1.1.0
   13-methyl-3-oxo-tetra-decanoyl-ACP + NADPH + H+ <=> 13-methyl-3-hydroxy-tetra-decanoyl-ACP + NADP  (cytosol)
   Genes: WP_117605154.1

144. 13-methyl-3-hydroxy-tetra-decanoyl-ACP hydro-lyase (rxn05402_c0), EC 4.2.1.0
   13-methyl-3-hydroxy-tetra-decanoyl-ACP <=> 13-methyl-trans-tetra-dec-2-enoyl-ACP + H2O  (cytosol)
   Genes: WP_004610605.1

145. 8-methyl-3-oxo-nonanoyl-ACP:NADP+ oxidoreductase (rxn05418_c0), EC 1.1.1.0
   8-methyl-3-oxo-nonanoyl-ACP + NADPH + H+ <=> 8-methyl-3-hydroxy-nonanoyl-ACP + NADP  (cytosol)
   Genes: WP_117605154.1

146. NAD kinase (dTTP) (rxn10060_c0), EC 2.7.1.23
   TTP + NAD => dTDP + NADP + H+  (cytosol)
   Genes: WP_117604930.1

147. methionyl aminopeptidase (rxn12638_c0)
   gly-pro-L + H2O => L-Proline + Glycine  (cytosol)
   Genes: WP_004610950.1 or WP_004610093.1 or WP_004608723.1

148. lactate oxidation (rxn08792_c0), EC 1.1.2.3
   L-Lactate + Ubiquinone-8 => Ubiquinol-8 + Pyruvate  (cytosol)
   Genes: WP_117605347.1

149. UTP:pyruvate 2-O-phosphotransferase (rxn00460_c0), EC 2.7.1.40
   UTP + Pyruvate => UDP + Phosphoenolpyruvate + H+  (cytosol)
   Genes: WP_004609165.1 or WP_117605129.1

150. pyruvate ferredoxin oxidoreductase (rxn05938_c0), EC 1.2.7.1
   Reducedferredoxin + CO2 + Acetyl-CoA + H+ <=> Oxidizedferredoxin + CoA + Pyruvate  (cytosol)
   Genes: WP_004608867.1

151. CTP:pyruvate 2-O-phosphotransferase (rxn00411_c0), EC 2.7.1.40
   Pyruvate + CTP => Phosphoenolpyruvate + H+ + CDP  (cytosol)
   Genes: WP_004609165.1 or WP_117605129.1

152. pyruvate carboxylase (rxn11274_c0)
   H2O + ATP + CO2 + Pyruvate => ADP + Phosphate + Oxaloacetate + 2 H+  (cytosol)

153. isopentadecanoyl-Diacylglycerol kinase (rxn10256_c0), EC 2.7.1.107
   1,2-Diisopentadecanoyl-sn-glycerol + ATP <=> 1,2-diisopentadecanoyl-sn-glycerol 3-phosphate + ADP  (cytosol)
   Genes: WP_004608846.1

154. isopentadecanoyl-phosphatidate cytidylyltransferase (rxn10223_c0), EC 2.7.7.41
   CTP + 1,2-diisopentadecanoyl-sn-glycerol 3-phosphate => PPi + H+ + CDP-1,2-diisopentadecanoylglycerol  (cytosol)
   Genes: WP_004609733.1

155. diacylglycerol kinase (n-C18:1) (rxn08300_c0), EC 2.7.1.107
   1,2-Diacyl-sn-glycerol dioctadec-11-enoyl + ATP <=> 1,2-dioctadec-11-enoyl-sn-glycerol 3-phosphate + ADP  (cytosol)
   Genes: WP_004608846.1

156. CDP-diacylglycerol synthetase (n-C18:1) (rxn08312_c0), EC 2.7.7.41
   CTP + 1,2-dioctadec-11-enoyl-sn-glycerol 3-phosphate => PPi + H+ + CDP-1,2-dioctadec-11-enoylglycerol  (cytosol)
   Genes: WP_004609733.1

157. diacylglycerol kinase (n-C16:0) (rxn08297_c0), EC 2.7.1.107
   1,2-Diacyl-sn-glycerol dihexadecanoyl + ATP => 1,2-dihexadecanoyl-sn-glycerol 3-phosphate + ADP  (cytosol)
   Genes: WP_004608846.1

158. CDP-diacylglycerol synthetase (n-C16:0) (rxn08309_c0), EC 2.7.7.41
   CTP + 1,2-dihexadecanoyl-sn-glycerol 3-phosphate => PPi + H+ + CDP-1,2-dihexadecanoylglycerol  (cytosol)
   Genes: WP_004609733.1

159. 4-methyl-3-oxo-pentanoyl-ACP:NADP+ oxidoreductase (rxn05410_c0), EC 1.1.1.0
   4-methyl-3-oxo-pentanoyl-ACP + NADPH + H+ <=> 4-methyl-3-hydroxy-pentanoyl-ACP + NADP  (cytosol)
   Genes: WP_117605154.1

160. 10-methyl-3-oxo-undecanoyl-ACP:NADP+ oxidoreductase (rxn05422_c0), EC 1.1.1.0
   10-methyl-3-oxo-undecanoyl-ACP + NADPH + H+ <=> 10-methyl-3-hydroxy-undecanoyl-ACP + NADP  (cytosol)
   Genes: WP_117605154.1

161. 5-methyl-3-oxo-hexanoyl-ACP:NADP+ oxidoreductase (rxn05385_c0), EC 1.1.1.0
   5-methyl-3-oxo-hexanoyl-ACP + NADPH + H+ <=> 5-methyl-3-hydroxy-hexanoyl-ACP + NADP  (cytosol)
   Genes: WP_117605154.1

162. isoheptadecanoyl-lipoteichoic acid synthesis (n=24), linked, unsubstituted (rxn10292_c0), EC 2.7.8.12
   Diglucosyl-1,2 diisoheptadecanoylglycerol + 24 CDPglycerol <=> Isoheptadecanoyllipoteichoic acid (n=24), linked, unsubstituted + 24 CMP + 24 H+  (cytosol)
   Genes: WP_117605238.1 or WP_004608811.1

163. Undecaprenyl-diphospho-N-acetylmuramoyl-(N-acetylglucosamine)- (rxn03406_c0), EC 6.3.1.2
   Undecaprenyl-diphospho-N-acetylmuramoyl-(N-acetylglucosamine)-L-alanyl-D-glutamyl-L-lysyl-D-alanyl-D-alanine + ATP + NH3 => Undecaprenyl-diphospho-N-acetylmuramoyl-(N-acetylglucosamine)-L-alanyl-D-glutaminyl-L-lysyl-D-alanyl-D-alanine + ADP + Phosphate + H+  (cytosol)
   Genes: WP_259295646.1

164. guanylate kinase (GMP:dATP) (rxn09562_c0)
   dATP + H+ + GMP <=> dADP + GDP  (cytosol)
   Genes: WP_004608996.1

165. RNA transcription (rxn13784_c0)
   => RNA transcription  (cytosol)
   Genes: (WP_117604680.1 or WP_117604681.1) and WP_004610867.1 and WP_004609299.1 and WP_117604777.1 and WP_004610096.1 and (WP_117604680.1 or WP_117604681.1) and WP_004609738.1

166. murein D,D-carboxypeptidase (murein5p4p) (periplasm) (rxn08893_c0), EC 3.4.16.4
   two linked disacharide pentapeptide and tetrapeptide murein units (uncrosslinked, middle of chain) + H2O <=> D-Alanine + two linked disacharide tetrapeptide murein units (uncrosslinked, middle of chain)  (cytosol)
   Genes: WP_259295654.1 or WP_039904488.1 or WP_259295617.1 or WP_259295641.1 or WP_230197271.1 or WP_259295606.1 or WP_004609441.1 or WP_117605125.1

167. murein D,D-carboxypeptidase (murein5px4p) (periplasm) (rxn08890_c0), EC 3.4.16.4
   two disacharide linked murein units, pentapeptide crosslinked tetrapeptide (A2pm->D-ala) (middle of chain) + H2O <=> D-Alanine + two disacharide linked murein units, tetrapeptide corsslinked tetrapeptide (A2pm->D-ala) (middle of chain)  (cytosol)
   Genes: WP_259295654.1 or WP_039904488.1 or WP_259295617.1 or WP_259295641.1 or WP_230197271.1 or WP_259295606.1 or WP_004609441.1 or WP_117605125.1

168. D-alanine-poly(phosphoribitol) ligase (rxn10191_c0), EC 6.1.1.13
   45 ATP + 45 D-Alanine + Prenol-45n teichoic acid => 45 PPi + 45 AMP + 90 H+ + Prenol-45n teichoic acid-alanine substituted  (cytosol)

169. stearoyl-lipoteichoic acid synthesis (n=24), unlinked, D-alanine substituted (rxn10318_c0)
   24 ATP + 24 D-Alanine + Stearoyllipoteichoic acid (n=24), linked, unsubstituted => 24 PPi + 24 AMP + 48 H+ + Stearoyllipoteichoic acid (n=24), linked, D-alanine substituted  (cytosol)

170. murein D,D-endopeptidase (murein4px4p) (periplasm) (rxn08895_c0)
   two disacharide linked murein units, tetrapeptide corsslinked tetrapeptide (A2pm->D-ala) (middle of chain) + H2O <=> two linked disacharide tetrapeptide murein units (uncrosslinked, middle of chain)  (cytosol)
   Genes: WP_259295654.1 or WP_039904488.1 or WP_259295617.1 or WP_259295641.1 or WP_230197271.1 or WP_259295606.1 or WP_004609441.1 or WP_117605125.1

171. 3-hydroxyacyl-[acyl-carrier-protein] dehydratase (n-C18:1) (rxn07980_c0), EC 4.2.1.61
   (R)-3-hydroxy-cis-vacc-11-enoyl-[acyl-carrier protein] <=> trans-3-cis-11-vacceoyl-[acyl-carrier protein] + H2O  (cytosol)
   Genes: WP_004610605.1

172. 7-methyl-3-oxo-octanoyl-ACP:NADP+ oxidoreductase (rxn05389_c0), EC 1.1.1.0
   7-methyl-3-oxo-octanoyl-ACP + NADPH + H+ <=> NADP + 7-methyl-3-hydroxy-octanoyl-ACP  (cytosol)
   Genes: WP_117605154.1

173. 7-methyl-3-hydroxy-octanoyl-ACP hydro-lyase (rxn05390_c0), EC 4.2.1.0
   7-methyl-3-hydroxy-octanoyl-ACP <=> 7-methyl-trans-oct-2-enoyl-ACP + H2O  (cytosol)
   Genes: WP_004610605.1

174. aldehyde dehydrogenase (aminoacetaldehyde, NAD) (rxn05735_c0)
   Aminoacetaldehyde + H2O + NAD => NADH + Glycine + 2 H+  (cytosol)
   Genes: WP_117604738.1 or WP_117604739.1

175. Acetyl-CoA:maltose O-acetyltransferase (rxn01133_c0), EC 2.3.1.79
   Acetyl-CoA + Maltose => Acetyl-maltose + CoA  (cytosol)
   Genes: WP_039904273.1 or WP_117604790.1 or WP_117604805.1

176. aminopeptidase (rxn12643_c0), EC 3.4.13.18
   Ala-Leu + H2O => L-Alanine + L-Leucine  (cytosol)
   Genes: WP_004610950.1 or WP_004610093.1 or WP_004608723.1

177. isotetradecanoyl-lipoteichoic acid synthesis (n=24), linked, unsubstituted (rxn10294_c0), EC 2.7.8.12
   Diglucosyl-1,2 diisotetradecanoylglycerol + 24 CDPglycerol <=> Isotetradecanoyllipoteichoic acid (n=24), linked, unsubstituted + 24 CMP + 24 H+  (cytosol)
   Genes: WP_117605238.1 or WP_004608811.1

178. isotetradecanoyl-lipoteichoic acid synthesis (n=24), linked, glucose substituted (rxn10303_c0), EC 2.4.1.52
   24 UDP-glucose + Isotetradecanoyllipoteichoic acid (n=24), linked, unsubstituted <=> Isotetradecanoyllipoteichoic acid (n=24), linked, glucose substituted + 24 UDP  (cytosol)
   Genes: WP_117605016.1 or WP_117605181.1

179. isotetradecanoyl-lipoteichoic acid synthesis (n=24), linked, N-acetylglucosamine substituted (rxn10312_c0), EC 2.7.8.-
   24 UDP-N-acetylglucosamine + Isotetradecanoyllipoteichoic acid (n=24), linked, unsubstituted <=> Isotetradecanoyllipoteichoic acid (n=24), linked, N-acetyl-D-glucosamine + 24 UDP  (cytosol)
   Genes: WP_039903936.1

180. Protein biosynthesis (rxn13782_c0)
   => Protein biosynthesis  (cytosol)
   Genes: (WP_117604563.1 and WP_117605212.1 and WP_004610843.1 and WP_004610903.1 and WP_039904441.1 and WP_004610971.1 and WP_004610075.1 and WP_004608635.1 and WP_004610089.1 and WP_004610087.1 and WP_039904118.1 and WP_003534573.1 and WP_003536834.1 and WP_004608986.1 and WP_220431484.1 and WP_004610094.1 and WP_004609410.1 and WP_117604562.1 and WP_039904374.1 and WP_004609148.1 and WP_004608985.1 and WP_004610076.1 and WP_004610071.1 and WP_117605046.1 and WP_004609409.1 and WP_117605025.1 and WP_117605105.1 and WP_117604561.1 and WP_117605077.1 and WP_004610082.1 and WP_004610227.1 and WP_003535525.1 and WP_004610709.1 and WP_004610580.1 and WP_004610074.1 and WP_004610225.1 and WP_039904377.1 and WP_117604889.1 and WP_004610090.1 and WP_004609720.1 and WP_004610073.1 and WP_004608824.1 and (WP_004610170.1 or WP_004609845.1) and WP_117605200.1 and WP_004610078.1 and WP_117604763.1 and WP_004610363.1 and WP_004610081.1 and WP_004609715.1 and WP_004610970.1 and WP_004610086.1 and WP_004610251.1 and WP_004610085.1 and WP_004610901.1 and WP_006505646.1 and WP_004610977.1 and WP_117605510.1 and WP_004610296.1 and WP_004610088.1 and WP_004610097.1 and WP_004608817.1 and (WP_117604832.1 or WP_004609352.1) and WP_024722144.1 and WP_004609331.1 and WP_039904832.1 and WP_039904217.1 and WP_004610095.1 and WP_004610077.1 and WP_117605269.1 and WP_004610080.1 and WP_004608637.1 and WP_004610083.1) or WP_004610972.1 or WP_004610702.1 or WP_004610969.1

181. 14-methyl-3-oxo-pentadecanoyl-ACP:NADP+ oxidoreductase (rxn05430_c0), EC 1.1.1.0
   14-methyl-3-oxo-pentadecanoyl-ACP + NADPH + H+ <=> 14-methyl-3-hydroxy-pentadecanoyl-ACP + NADP  (cytosol)
   Genes: WP_117605154.1

182. polyphosphate kinase (rxn09176_c0), EC 2.7.4.1
   ATP + Phosphate <=> ADP + PPi  (cytosol)
   Genes: WP_117604702.1

183. dTDP-6-deoxy-L-mannose:NADP+ 4-oxidoreductase (rxn03269_c0), EC 1.1.1.133
   GDP-L-rhamnose + NADP <=> GDP-4-oxo-L-rhamnose + NADPH + H+  (cytosol)
   Genes: WP_004610811.1 or WP_117605157.1

184. 6-methyl-3-oxo-octanoyl-ACP:NADP+ oxidoreductase (rxn05364_c0), EC 1.1.1.0
   6-methyl-3-oxo-octanoyl-ACP + NADPH + H+ <=> NADP + 6-methyl-3-hydroxy-octanoyl-ACP  (cytosol)
   Genes: WP_117605154.1

185. 6-methyl-3-hydroxy-octanoyl-ACP hydro-lyase (rxn05365_c0), EC 4.2.1.0
   6-methyl-3-hydroxy-octanoyl-ACP <=> 6-methyl-trans-oct-2-enoyl-ACP + H2O  (cytosol)
   Genes: WP_004610605.1

186. aldehyde dehydrogenase (glyoxylate, NAD) (rxn05734_c0)
   Glyoxalate + H2O + NAD <=> Oxalate + NADH + 2 H+  (cytosol)
   Genes: WP_117604738.1 or WP_117604739.1

187. N-Acetyl-D-glucosamine(anhydrous)N-Acetylmuramyl-tripeptide amidase (rxn08073_c0)
   N-Acetyl-D-glucosamine(anhydrous)N-Acetylmuramyl-tripeptide + H2O <=> L-alanine-D-glutamate-meso-2,6-diaminoheptanedioate + N-Acetyl-D-glucosamine(anhydrous)N-Acetylmuramic acid  (cytosol)
   Genes: WP_004609426.1 or WP_117604470.1 or WP_117605348.1 or WP_259295651.1

188. anhydrous-N-Acetylmuramyl-tripeptide amidase (rxn08123_c0)
   1,6-anhydrous-N-Acetylmuramyl-tripeptide + H2O <=> 1,6-anhydrous-N-Acetylmuramate + L-alanine-D-glutamate-meso-2,6-diaminoheptanedioate  (cytosol)
   Genes: WP_004609426.1 or WP_117604470.1 or WP_117605348.1 or WP_259295651.1

189. anhydrous-N-Acetylmuramyl-tetrapeptide amidase (rxn08124_c0)
   1,6-anhydrous-N-Acetylmuramyl-tetrapeptide + H2O <=> L-alanine-D-glutamate-meso-2,6-diaminoheptanedioate-D-alanine + 1,6-anhydrous-N-Acetylmuramate  (cytosol)
   Genes: WP_004609426.1 or WP_117604470.1 or WP_117605348.1 or WP_259295651.1

190. N-Acetyl-D-glucosamine(anhydrous)N-Acetylmuramyl-tetrapeptide amidase (rxn08076_c0)
   N-Acetyl-D-glucosamine(anhydrous)N-Acetylmuramyl-tetrapeptide + H2O <=> L-alanine-D-glutamate-meso-2,6-diaminoheptanedioate-D-alanine + N-Acetyl-D-glucosamine(anhydrous)N-Acetylmuramic acid  (cytosol)
   Genes: WP_004609426.1 or WP_117604470.1 or WP_117605348.1 or WP_259295651.1

191. 12-methyl-3-oxo-tetra-decanoyl-ACP:NADP+ oxidoreductase (rxn05376_c0), EC 1.1.1.0
   12-methyl-3-oxo-tetra-decanoyl-ACP + NADPH + H+ <=> NADP + 12-methyl-3-hydroxy-tetra-decanoyl-ACP  (cytosol)
   Genes: WP_117605154.1

192. 12-methyl-3-hydroxy-tetra-decanoyl-ACP hydro-lyase (rxn05377_c0), EC 4.2.1.0
   12-methyl-3-hydroxy-tetra-decanoyl-ACP <=> 12-methyl-trans-tetra-dec-2-enoyl-ACP + H2O  (cytosol)
   Genes: WP_004610605.1

193. isohexadecanoyl-Diacylglycerol kinase (rxn10258_c0), EC 2.7.1.107
   1,2-Diisohexadecanoyl-sn-glycerol + ATP => ADP + 1,2-diisohexadecanoyl-sn-glycerol 3-phosphate  (cytosol)
   Genes: WP_004608846.1

194. isohexadecanoyl-phosphatidate cytidylyltransferase (rxn10225_c0), EC 2.7.7.41
   1,2-diisohexadecanoyl-sn-glycerol 3-phosphate + CTP => PPi + H+ + CDP-1,2-diisohexadecanoylglycerol  (cytosol)
   Genes: WP_004609733.1

195. Lysophospholipase L2 (2-acylglycerophosphoglycerol, n-C14:1) (rxn08847_c0), EC 3.1.1.5
   2-Acyl-sn-glycero-3-phosphoglycerol tetradec-7-enoyl + H2O => H+ + Glycerophosphoglycerol + tetradecenoate  (cytosol)
   Genes: WP_039904647.1 or WP_117604618.1

196. diacylglycerol kinase (n-C18:0) (rxn08299_c0), EC 2.7.1.107
   1,2-Diacyl-sn-glycerol dioctadecanoyl + ATP => ADP + 1,2-dioctadecanoyl-sn-glycerol 3-phosphate  (cytosol)
   Genes: WP_004608846.1

197. CDP-diacylglycerol synthetase (n-C18:0) (rxn08311_c0), EC 2.7.7.41
   1,2-dioctadecanoyl-sn-glycerol 3-phosphate + CTP => CDP-1,2-dioctadecanoylglycerol + PPi + H+  (cytosol)
   Genes: WP_004609733.1

198. 14-methyl-3-oxo-hexa-decanoyl-ACP:NADP+ oxidoreductase (rxn05380_c0), EC 1.1.1.0
   14-methyl-3-oxo-hexa-decanoyl-ACP + NADPH + H+ <=> 14-methyl-3-hydroxy-hexa-decanoyl-ACP + NADP  (cytosol)
   Genes: WP_117605154.1

199. NADH:hydrogen-peroxide oxidoreductase (rxn00066_c0), EC 1.11.1.1
   NADH + H2O2 + H+ => 2 H2O + NAD  (cytosol)
   Genes: WP_004609912.1 or WP_117605132.1

200. 3-Phospho-D-glyceroyl phosphate phosphohydrolase (rxn01103_c0), EC 3.6.1.7
   H2O + 1,3-Bisphospho-D-glycerate => Phosphate + H+ + 3-Phosphoglycerate  (cytosol)
   Genes: WP_117604634.1

201. 11-methyl-3-oxo-dodecanoyl-ACP:NADP+ oxidoreductase (rxn05397_c0), EC 1.1.1.0
   11-methyl-3-oxo-dodecanoyl-ACP + NADPH + H+ <=> 11-methyl-3-hydroxy-dodecanoyl-ACP + NADP  (cytosol)
   Genes: WP_117605154.1

202. 15-methyl-3-oxo-hexa-decanoyl-ACP:NADP+ oxidoreductase (rxn05405_c0), EC 1.1.1.0
   15-methyl-3-oxo-hexa-decanoyl-ACP + NADPH + H+ <=> 15-methyl-3-hydroxy-hexa-decanoyl-ACP + NADP  (cytosol)
   Genes: WP_117605154.1

203. 1-octadec-7-enoyl-sn-glycerol 3-phosphate O-acyltransferase (n-C18:1) (rxn08089_c0), EC 2.3.1.51
   Octadecenoyl-ACP + H+ + 1-octadec-11-enoyl-sn-glycerol 3-phosphate => ACP + 1,2-dioctadec-11-enoyl-sn-glycerol 3-phosphate  (cytosol)
   Genes: WP_004610279.1

204. isoheptadecanoyl-Diacylglycerol kinase (rxn10253_c0), EC 2.7.1.107
   1,2-Diisoheptadecanoyl-sn-glycerol + ATP <=> 1,2-diisoheptadecanoyl-sn-glycerol 3-phosphate + ADP  (cytosol)
   Genes: WP_004608846.1

205. isoheptadecanoyl-phosphatidate cytidylyltransferase (rxn10220_c0), EC 2.7.7.41
   CTP + 1,2-diisoheptadecanoyl-sn-glycerol 3-phosphate => PPi + H+ + CDP-1,2-diisoheptadecanoylglycerol  (cytosol)
   Genes: WP_004609733.1

206. 3-hydroxyacyl-[acyl-carrier-protein] dehydratase (n-C18:0) (rxn07979_c0), EC 4.2.1.61
   R-3-Hydroxyoctadecanoyl-acyl-carrierprotein- <=> trans-octadec-2-enoyl-[acyl-carrier protein] + H2O  (cytosol)
   Genes: WP_004610605.1

207. 3-Oxooctodecanoyl-ACP:malonyl-[acyl-carrier-protein] C-acyltransferase (decarboxylating) (rxn05460_c0), EC 2.3.1.0
   hexadecanoyl-acp + Malonyl-acyl-carrierprotein- => CO2 + ACP + 3-Oxooctodecanoyl-ACP  (cytosol)
   Genes: WP_039904721.1

208. 3-Hydroxyoctodecanoyl-ACP:NADP+ oxidoreductase (rxn05461_c0), EC 1.1.1.0
   3-Oxooctodecanoyl-ACP + NADPH + H+ <=> 3-Hydroxyoctodecanoyl-ACP + NADP  (cytosol)
   Genes: WP_117605154.1 or WP_004610607.1

209. trans-Octodec-2-enoyl-ACP hydro-lyase (rxn05462_c0), EC 4.2.1.0
   3-Hydroxyoctodecanoyl-ACP <=> trans-Octodec-2-enoyl-ACP + H2O  (cytosol)
   Genes: WP_004610605.1

210. L-Lactate dehydrogenase (menaquinone) (rxn08793_c0), EC 1.1.2.3
   Menaquinone 8 + L-Lactate => Menaquinol 8 + Pyruvate  (cytosol)
   Genes: WP_117605347.1

211. anteisopentadecanoyl-Diacylglycerol kinase (rxn10257_c0), EC 2.7.1.107
   1,2-Dianteisopentadecanoyl-sn-glycerol + ATP <=> ADP + 1,2-dianteisopentadecanoyl-sn-glycerol 3-phosphate  (cytosol)
   Genes: WP_004608846.1

212. anteisopentadecanoyl-phosphatidate cytidylyltransferase (rxn10224_c0), EC 2.7.7.41
   1,2-dianteisopentadecanoyl-sn-glycerol 3-phosphate + CTP => PPi + H+ + CDP-1,2-dianteisopentadecanoylglycerol  (cytosol)
   Genes: WP_004609733.1

213. anteisopentadecanoyl-lipoteichoic acid synthesis (n=24), linked, unsubstituted (rxn10296_c0), EC 2.7.8.12
   Diglucosyl-1,2 dianteisopentadecanoylglycerol + 24 CDPglycerol <=> 24 CMP + 24 H+ + Anteisopentadecanoyllipoteichoic acid (n=24), linked, unsubstituted  (cytosol)
   Genes: WP_117605238.1 or WP_004608811.1

214. anteisopentadecanoyl-lipoteichoic acid synthesis (n=24), linked, N-acetylglucosamine substituted (rxn10314_c0), EC 2.7.8.-
   Anteisopentadecanoyllipoteichoic acid (n=24), linked, unsubstituted + 24 UDP-N-acetylglucosamine <=> Anteisopentadecanoyllipoteichoic acid (n=24), linked, N-acetyl-D-glucosamine + 24 UDP  (cytosol)
   Genes: WP_039903936.1

215. 9-methyl-3-oxo-decanoyl-ACP:NADP+ oxidoreductase (rxn05393_c0), EC 1.1.1.0
   9-methyl-3-oxo-decanoyl-ACP + NADPH + H+ <=> 9-methyl-3-hydroxy-decanoyl-ACP + NADP  (cytosol)
   Genes: WP_117605154.1

216. 9-methyl-3-hydroxy-decanoyl-ACP hydro-lyase (rxn05394_c0), EC 4.2.1.0
   9-methyl-3-hydroxy-decanoyl-ACP <=> 9-methyl-trans-dec-2-enoyl-ACP + H2O  (cytosol)
   Genes: WP_004610605.1

217. anteisoheptadecanoyl-lipoteichoic acid synthesis (n=24), linked, unsubstituted (rxn10293_c0), EC 2.7.8.12
   Diglucosyl-1,2 dianteisoheptadecanoylglycerol + 24 CDPglycerol <=> Anteisoheptadecanoyllipoteichoic acid (n=24), linked, unsubstituted + 24 CMP + 24 H+  (cytosol)
   Genes: WP_117605238.1 or WP_004608811.1

218. D-mannose-6-phosphate aldose-ketose-isomerase (rxn00559_c0), EC 5.3.1.8
   D-mannose-6-phosphate <=> D-fructose-6-phosphate  (cytosol)
   Genes: WP_117604709.1 or WP_117605158.1

219. D-glucose-6-phosphate aldose-ketose-isomerase (rxn00558_c0), EC 5.3.1.9
   D-glucose-6-phosphate <=> D-fructose-6-phosphate  (cytosol)
   Genes: WP_117605244.1

220. Lysophospholipase L2 (2-acylglycerophosphoethanolamine, n-C14:1) (rxn08840_c0), EC 3.1.1.5
   2-Acyl-sn-glycero-3-phosphoethanolamine tetradec-7-enoyl + H2O => H+ + Glycerophosphoethanolamine + tetradecenoate  (cytosol)
   Genes: WP_039904647.1 or WP_117604618.1

221. isopentadecanoyl-lipoteichoic acid synthesis (n=24), linked, unsubstituted (rxn10295_c0), EC 2.7.8.12
   Diglucosyl-1,2 diisopentadecanoylglycerol + 24 CDPglycerol <=> 24 CMP + 24 H+ + Isopentadecanoyllipoteichoic acid (n=24), linked, unsubstituted  (cytosol)
   Genes: WP_117605238.1 or WP_004608811.1

222. isopentadecanoyl-lipoteichoic acid synthesis (n=24), linked, N-acetylglucosamine substituted (rxn10313_c0), EC 2.7.8.-
   Isopentadecanoyllipoteichoic acid (n=24), linked, unsubstituted + 24 UDP-N-acetylglucosamine <=> Isopentadecanoyllipoteichoic acid (n=24), linked, N-acetyl-D-glucosamine + 24 UDP  (cytosol)
   Genes: WP_039903936.1

223. Lysophospholipase L1 (2-acylglycerophosphoethanolamine, n-C18:0) (periplasm) (rxn08808_c0), EC 3.1.1.5
   H2O + H+ + L-2-Lysophosphatidylethanolamine => Glycerophosphoethanolamine + ocdca  (cytosol)
   Genes: WP_039904647.1 or WP_117604618.1

224. Lysophospholipase L2 (2-acylglycerophosphotidate, n-C14:1) (rxn08819_c0), EC 3.1.1.5
   2-tetradec-7-enoyl-sn-glycerol 3-phosphate + H2O => 2 H+ + Glycerol-3-phosphate + tetradecenoate  (cytosol)
   Genes: WP_039904647.1 or WP_117604618.1

225. murein D,D-endopeptidase (murein4px4px4p) (periplasm) (rxn08898_c0)
   three disacharide linked murein units (tetrapeptide crosslinked tetrapeptide (A2pm->D-ala) & tetrapeptide corsslinked tetrapeptide (A2pm->D-ala)) (middle of chain) + H2O <=> three disacharide linked murein units (tetrapeptide crosslinked tetrapeptide (A2pm->D-ala), one uncrosslinked tetrapaptide) (middle of chain)  (cytosol)
   Genes: WP_259295654.1 or WP_039904488.1 or WP_259295617.1 or WP_259295641.1 or WP_230197271.1 or WP_259295606.1 or WP_004609441.1 or WP_117605125.1

226. diacylglycerol kinase (n-C12:0) (rxn08294_c0), EC 2.7.1.107
   1,2-Diacyl-sn-glycerol didodecanoyl + ATP => ADP + 1,2-didodecanoyl-sn-glycerol 3-phosphate  (cytosol)
   Genes: WP_004608846.1

227. CDP-diacylglycerol synthetase (n-C12:0) (rxn08306_c0), EC 2.7.7.41
   1,2-didodecanoyl-sn-glycerol 3-phosphate + CTP => CDP-1,2-didodecanoylglycerol + PPi + H+  (cytosol)
   Genes: WP_004609733.1

228. 6-methyl-3-oxo-heptanoyl-ACP:NADP+ oxidoreductase (rxn05414_c0), EC 1.1.1.0
   6-methyl-3-oxo-heptanoyl-ACP + NADPH + H+ <=> 6-methyl-3-hydroxy-heptanoyl-ACP + NADP  (cytosol)
   Genes: WP_117605154.1

229. myristoyl-lipoteichoic acid synthesis (n=24), linked, unsubstituted (rxn10290_c0), EC 2.7.8.12
   Diglucosyl-1,2 dimyristoylglycerol + 24 CDPglycerol <=> 24 CMP + 24 H+ + Myristoyllipoteichoic acid (n=24), linked, unsubstituted  (cytosol)
   Genes: WP_117605238.1 or WP_004608811.1

230. myristoyl-lipoteichoic acid synthesis (n=24), linked, glucose substituted (rxn10299_c0), EC 2.4.1.52
   Myristoyllipoteichoic acid (n=24), linked, unsubstituted + 24 UDP-glucose <=> Myristoyllipoteichoic acid (n=24), linked, glucose substituted + 24 UDP  (cytosol)
   Genes: WP_117605016.1 or WP_117605181.1

231. myristoyl-lipoteichoic acid synthesis (n=24), linked, N-acetylglucosamine substituted (rxn10308_c0), EC 2.7.8.-
   24 UDP-N-acetylglucosamine + Myristoyllipoteichoic acid (n=24), linked, unsubstituted <=> Myristoyllipoteichoic acid (n=24), linked, N-acetyl-D-glucosamine + 24 UDP  (cytosol)
   Genes: WP_039903936.1

232. Undecaprenyl-diphospho-N-acetylmuramoyl-(N-acetylglucosamine)- (rxn03409_c0), EC 6.3.1.2
   ATP + NH3 + Undecaprenyl-diphospho-N-acetylmuramoyl--N-acetylglucosamine-L-ala-D-glu-meso-2-6-diaminopimeloyl-D-ala-D-ala => Undecaprenyl-diphospho-N-acetylmuramoyl-(N-acetylglucosamine)-L-alanyl-D-glutaminyl-meso-2,6-diaminopimeloyl-D-alanyl-D-alanine + ADP + Phosphate + H+  (cytosol)
   Genes: WP_259295646.1

233. CDP-glycerol:poly(glycerophosphate) glycerophosphotransferase (rxn10192_c0), EC 2.7.8.12
   N-Acetyl-beta-D-mannosaminyl-1,4-N-acetyl-D- glucosaminyldiphosphoundecaprenol + 45 CDPglycerol <=> 45 CMP + 45 H+ + Prenol-45n teichoic acid  (cytosol)
   Genes: (WP_117605238.1 or WP_004608811.1) and WP_117605237.1

234. Poly(glycerol-phosphate) alpha-glucosyltransferase (rxn10193_c0), EC 2.4.1.52
   Prenol-45n teichoic acid + 45 UDP-glucose <=> 45 UDP + Prenol-45n teichoic acid-glucose substituted  (cytosol)
   Genes: WP_117605016.1 or WP_117605181.1

235. 3-hydroxyacyl-[acyl-carrier-protein] dehydratase (n-C14:1) (rxn07977_c0), EC 4.2.1.61
   (R)-3-hydroxy-cis-myristol-7-eoyl-[acyl-carrier protein] <=> trans-3-cis-7-myristoleoyl-[acyl-carrier protein] + H2O  (cytosol)
   Genes: WP_004610605.1

236. 8-methyl-3-oxo-decanoyl-ACP:NADP+ oxidoreductase (rxn05368_c0), EC 1.1.1.0
   8-methyl-3-oxo-decanoyl-ACP + NADPH + H+ <=> 8-methyl-3-hydroxy-decanoyl-ACP + NADP  (cytosol)
   Genes: WP_117605154.1

237. palmitoyl-lipoteichoic acid synthesis (n=24), linked, unsubstituted (rxn10289_c0), EC 2.7.8.12
   Diglucosyl-1,2 dipalmitoylglycerol + 24 CDPglycerol <=> 24 CMP + 24 H+ + Palmitoyllipoteichoic acid (n=24), linked, unsubstituted  (cytosol)
   Genes: WP_117605238.1 or WP_004608811.1

238. palmitoyl-lipoteichoic acid synthesis (n=24), linked, glucose substituted (rxn10298_c0), EC 2.4.1.52
   24 UDP-glucose + Palmitoyllipoteichoic acid (n=24), linked, unsubstituted <=> 24 UDP + Palmitoyllipoteichoic acid (n=24), linked, glucose substituted  (cytosol)
   Genes: WP_117605016.1 or WP_117605181.1

239. palmitoyl-lipoteichoic acid synthesis (n=24), linked, N-acetylglucosamine substituted (rxn10307_c0), EC 2.7.8.-
   24 UDP-N-acetylglucosamine + Palmitoyllipoteichoic acid (n=24), linked, unsubstituted <=> Palmitoyllipoteichoic acid (n=24), linked, N-acetyl-D-glucosamine + 24 UDP  (cytosol)
   Genes: WP_039903936.1

240. 4-methyl-3-oxo-hexanoyl-ACP:NADP+ oxidoreductase (rxn05360_c0), EC 1.1.1.0
   4-methyl-3-oxo-hexanoyl-ACP + NADPH + H+ <=> 4-methyl-3-hydroxy-hexanoyl-ACP + NADP  (cytosol)
   Genes: WP_117605154.1

241. Cystathionine L-homocysteine-lyase (deaminating) (rxn00950_c0), EC 4.4.1.8
   Cystathionine + H2O => NH3 + Pyruvate + Homocysteine  (cytosol)
   Genes: WP_117604631.1

242. isotetradecanoyl-Diacylglycerol kinase (rxn10255_c0), EC 2.7.1.107
   1,2-Diisotetradecanoyl-sn-glycerol + ATP <=> ADP + 1,2-diisotetradecanoyl-sn-glycerol 3-phosphate  (cytosol)
   Genes: WP_004608846.1

243. isotetradecanoyl-phosphatidate cytidylyltransferase (rxn10222_c0), EC 2.7.7.41
   1,2-diisotetradecanoyl-sn-glycerol 3-phosphate + CTP => PPi + H+ + CDP-1,2-diisotetradecanoylglycerol  (cytosol)
   Genes: WP_004609733.1

244. 10-methyl-3-oxo-dodecanoyl-ACP:NADP+ oxidoreductase (rxn05372_c0), EC 1.1.1.0
   10-methyl-3-oxo-dodecanoyl-ACP + NADPH + H+ <=> 10-methyl-3-hydroxy-dodecanoyl-ACP + NADP  (cytosol)
   Genes: WP_117605154.1

245. 12-methyl-3-oxo-tridecanoyl-ACP:NADP+ oxidoreductase (rxn05426_c0), EC 1.1.1.0
   12-methyl-3-oxo-tridecanoyl-ACP + NADPH + H+ <=> 12-methyl-3-hydroxy-tridecanoyl-ACP + NADP  (cytosol)
   Genes: WP_117605154.1

246. polyphosphate kinase (rxn00104_c0), EC 2.7.4.1
   ATP + PPi + H+ <=> ADP + Triphosphate  (cytosol)
   Genes: WP_117604702.1

247. adenylate kinase (Inorganic triphosphate) (rxn10052_c0)
   AMP + Triphosphate <=> ADP + PPi  (cytosol)
   Genes: WP_004610092.1

248. rxn42230_c0, EC 2.5.1.17
   Reduced-Flavoproteins + 2 Cbi(II) + 2 ATP <=> Oxidized-Flavoproteins + 3 H+ + 2 Triphosphate + 2 Adenosyl cobinamide  (cytosol)
   Genes: WP_004608952.1

249. diacylglycerol kinase (n-C14:0) (rxn08295_c0), EC 2.7.1.107
   1,2-Diacyl-sn-glycerol ditetradecanoyl + ATP => ADP + 1,2-ditetradecanoyl-sn-glycerol 3-phosphate  (cytosol)
   Genes: WP_004608846.1

250. (S)-2-Aceto-2-hydroxybutanoate pyruvate-lyase (carboxylating) (rxn03194_c0), EC 2.2.1.6
   2-Oxobutyrate + 2-Hydroxyethyl-ThPP <=> TPP + 2-Aceto-2-hydroxybutanoate  (cytosol)
   Genes: WP_004610956.1 and (WP_087256509.1 or WP_117605092.1)

251. diacylglycerol kinase (n-C16:1) (rxn08298_c0), EC 2.7.1.107
   1,2-Diacyl-sn-glycerol dihexadec-9-enoyl + ATP => ADP + 1,2-dihexadec-9-enoyl-sn-glycerol 3-phosphate  (cytosol)
   Genes: WP_004608846.1

252. CDP-diacylglycerol synthetase (n-C16:1) (rxn08310_c0), EC 2.7.7.41
   1,2-dihexadec-9-enoyl-sn-glycerol 3-phosphate + CTP => PPi + H+ + CDP-1,2-dihexadec-9-enoylglycerol  (cytosol)
   Genes: WP_004609733.1

253. rxn04132 (rxn04132_c0)
   5-Hydroxyisourate + H2O => CO2 + H+ + (R)-Allantoin  (cytosol)

254. rxn04133 (rxn04133_c0)
   H2O + 5-Hydroxyisourate => Allantoin + CO2 + H+  (cytosol)

255. RXN-13329 (rxn23589_c0)
   NH3 + Glyoxalate => Iminoglycine + H2O  (cytosol)

256. rxn12008 (rxn12008_c0), EC 2.5.1.-
   all-trans-Heptaprenyl diphosphate + Isopentenyldiphosphate => Farnesylfarnesylgeraniol + PPi + H+  (cytosol)

257. O-Succinylbenzoyl-CoA 1,4-dihydroxy-2-naphthoate-lyase (rxn02898_c0), EC 4.1.3.36
   Succinylbenzoyl-CoA => CoA + 1-4-Dihydroxy-2-naphthoate  (cytosol)

258. TECA4S (rxn10197_c0)
   30 UDP-N-acetyl-D-galactosamine + H2O + 30 UDP-glucose => 30 UDP + 30 H+ + 30 UMP + tcam  (cytosol)

259. Biotin synthase (rxn12868_c0)
   H2O + ATP + 2 NAD + H2S + Dethiobiotin => 2 NADH + PPi + AMP + 3 H+ + BIOT  (cytosol)

260. stearoyl-UDP-glucosyltransferase (monoglucosyl) (rxn10282_c0)
   UDP-glucose + 1,2-Diacyl-sn-glycerol dioctadecanoyl => Monoglucosyl-1,2 distearoylglycerol + UDP  (cytosol)

261. stearoyl-UDP-glucosyltransferase (diglucosyl) (rxn10273_c0)
   UDP-glucose + Monoglucosyl-1,2 distearoylglycerol => UDP + Diglucosyl-1,2 distearoylglycerol  (cytosol)

262. stearoyl-lipoteichoic acid synthesis (n=24), linked, unsubstituted (rxn10291_c0), EC 2.7.8.12
   Diglucosyl-1,2 distearoylglycerol + 24 CDPglycerol <=> Stearoyllipoteichoic acid (n=24), linked, unsubstituted + 24 CMP + 24 H+  (cytosol)
   Genes: WP_117605238.1 or WP_004608811.1

263. stearoyl-lipoteichoic acid synthesis (n=24), linked, N-acetylglucosamine substituted (rxn10309_c0), EC 2.7.8.-
   24 UDP-N-acetylglucosamine + Stearoyllipoteichoic acid (n=24), linked, unsubstituted <=> Stearoyllipoteichoic acid (n=24), linked, N-acetyl-D-glucosamine + 24 UDP  (cytosol)
   Genes: WP_039903936.1

264. stearoyl-lipoteichoic acid synthesis (n=24), linked, glucose substituted (rxn10300_c0), EC 2.4.1.52
   24 UDP-glucose + Stearoyllipoteichoic acid (n=24), linked, unsubstituted <=> Stearoyllipoteichoic acid (n=24), linked, glucose substituted + 24 UDP  (cytosol)
   Genes: WP_117605016.1 or WP_117605181.1

265. fumarate reductase (rxn08528_c0), EC 1.3.99.1
   Fumarate + 2-Demethylmenaquinol 8 => Succinate + 2-Demethylmenaquinone 8  (cytosol)

266. Adenosine 3',5'-bisphosphate 3'-phosphohydrolase (rxn00137_c0), EC 3.1.3.7
   H2O + Adenosine 3-5-bisphosphate => Phosphate + AMP  (cytosol)

267. 3-oxoacyl-[acyl-carrier-protein] reductase (rxn12943_c0)
   NADPH + H+ + 3-oxotetradecanoyl-acp => 3-hydroxytetradecanoyl-acp + NADP  (cytosol)

268. 3-hydroxyacyl-[acyl-carrier-protein] dehydrase (rxn12934_c0)
   3-hydroxytetradecanoyl-acp => H2O + (2E)-Tetradecenoyl-[acp]  (cytosol)

269. CYSTATHIONASE-RXN (rxn19346_c0)
   H2O + (2R)-2-azaniumyl-4-{[(2R)-2-azaniumyl-2-carboxylatoethyl]sulfanyl}butanoate => L-Cysteine + L-Homoserine  (cytosol)

270. RXN-7678 (rxn30917_c0)
   NADP + Chlorophyll b => NADPH + O2 + 7(1)-Hydroxychlorophyll a  (cytosol)

271. biotin-carboxyl-carrier-protein:carbon-dioxide ligase (ADP-forming) (rxn06672_c0), EC 6.3.4.14
   H2CO3 + Holo-[carboxylase] + ATP => Carboxybiotin-carboxyl-carrier protein + ADP + Phosphate + H+  (cytosol)
   Genes: WP_039904723.1 and WP_117604508.1 and WP_004610615.1

272. Acetyl-CoA:carbon-dioxide ligase (ADP-forming) (rxn06673_c0), EC 6.4.1.2
   Acetyl-CoA + Carboxybiotin-carboxyl-carrier protein => Malonyl-CoA + Holo-[carboxylase]  (cytosol)
   Genes: WP_087253973.1 and WP_004610614.1